154046.226 (emmamglass/ProbioticsAndWomensHealth): Riboflavin metabolism
Organism: Hungatella hathewayi
8 reactions and 19 genes.
The model file names no subsystems; reactions are grouped by the subsystem or pathway that their identifiers have in BiGG, VMH, KEGG or MetaCyc, so a group may be only a fragment of its pathway.
Gene identifiers with a prefix, such as vhl:BME96_13595, appear to be sequence matches in KEGG and can belong to other species.

reaction | equation | compartment | EC | gene rule | PMID
5-amino-6-(5-phosphoribitylamino)uracil phosphatase | 5-Amino-6--5-phosphoribitylaminouracil + H2O => 4--1-D-Ribitylamino-5-aminouracil + Phosphate | cytosol | 3.1.3.-, 3.1.3.104 | vhl:BME96_13595 or tap:GZ22_01095 or anm:GFC28_401 or pnp:IJ22_02920 or bcoh:BC6307_04420 or ecan:CWI88_15135 or bson:S101395_04515 or baci:B1NLA3E_08120 or bmet:BMMGA3_09445 or bcl:ABC2088 or pbut:DTO10_18555 or erm:EYR00_04730 | -
3,4-Dihydroxy-2-butanone 4-phosphate synthase | D-Ribulose5-phosphate => 3-4-dihydroxy-2-butanone4-phosphate + Formate + H+ | cytosol | 4.1.99.12 | pdj:D0907_20410 | -
GTP 7,8-8,9-dihydrolase (diphosphate-forming) | 3 H2O + GTP => PPi + Formate + 3 H+ + 2,5-Diamino-6-(5'-phosphoribosylamino)-4-pyrimidineone | cytosol | 3.5.4.25 | pdj:D0907_20410 | -
2,5-Diamino-6-(5-Phospho-D-Ribitylamino)Pyrimidin-4(3H)-One:Nad+ 1'-Oxidoreductase | 2,5-Diamino-6-(5'-phosphoribosylamino)-4-pyrimidineone + NADH + H+ <=> 2,5-diamino-6-ribitylamino-4(3H)-pyrimidinone 5'-phosphate + NAD | cytosol | 1.1.1.302 | fai:FAD_1195 or sur:STAUR_1765 or pxv:FXF36_05265 | -
2,5-Diamino-6-(5-Phospho-D-Ribitylamino)Pyrimidin-4(3H)-One:Nadp+ 1'-Oxidoreductase | NADPH + H+ + 2,5-Diamino-6-(5'-phosphoribosylamino)-4-pyrimidineone <=> NADP + 2,5-diamino-6-ribitylamino-4(3H)-pyrimidinone 5'-phosphate | cytosol | 1.1.1.302 | fai:FAD_1195 or sur:STAUR_1765 or pxv:FXF36_05265 | -
ATP:riboflavin 5'-phosphotransferase | Riboflavin + ATP <=> ADP + FMN | cytosol | 2.7.1.26 | csh:Closa_2978 or sbr:SY1_23010 or fpla:A4U99_08190 | -
ATP:FMN adenylyltransferase | ATP + FMN => FAD + PPi | cytosol | 2.7.7.2 | csh:Closa_2978 or sbr:SY1_23010 or fpla:A4U99_08190 | -
Fmn Hydrolase | H2O + FMN => Phosphate + H+ + Riboflavin | cytosol | 3.1.3.-, 3.1.3.102, 3.1.3.2 | ecan:CWI88_15135 or erm:EYR00_04730 | -